Pathway: Nitrogen metabolism - Hydrogenophaga sp. RAC07
KEGG pathway hyr00910
Organism: Hydrogenophaga sp. RAC07 (Prokaryotes > Bacteria > Betaproteobacteria > Hydrogenophaga)
Projected from a reference pathway through KEGG orthologs, so not all of it need apply to this organism.
Only part of this genome's gene assignments is listed here.
Class: Metabolism > Energy metabolism

The biological process of the nitrogen cycle is a complex interplay among different microorganisms catalyzing different reactions, where nitrogen is found in various oxidation states ranging from +5 in nitrate to -3 in ammonia. The core nitrogen cycle involves four reduction pathways and two oxidation pathways. Nitrogen fixation is the process of reducing atmospheric molecular nitrogen to ammonia, a biologically useful reduced form incorporated into amino acids and other vital compounds. The ability of fixing atmospheric nitrogen by the nitrogenase enzyme complex is present in restricted prokaryotes (diazotrophs). The other reduction pathways are assimilatory nitrate reduction and dissimilatory nitrate reduction both for conversion to ammonia, and denitrification. Denitrification is a respiration in which nitrate or nitrite is reduced as a terminal electron acceptor under low oxygen or anoxic conditions, producing gaseous nitrogen compounds (N2, NO and N2O) to the atmosphere. The two oxidation pathways are nitrification and anaerobic ammonium oxidation (anammox). Nitrification is the oxidation of ammonia (NH3) with oxygen into nitrite followed by the oxidation of nitrite into nitrate. The first step is performed by ammonia-oxidizing microorganisms (e.g., Nitrosomonas and Nitrosococcus) and the second step by nitrite-oxidizing microorganisms (e.g., Nitrobacter). Anammox is a biochemical process of oxidizing ammonium (NH4+) into dinitrogen gas (N2) using nitrite as an electron acceptor. It occurs in the anammoxosome, a membrane bound compartment inside the cytoplasm, of anammox bacteria (e.g., Planctomycetes).

## Assimilatory nitrate reduction, nitrate => ammonia (module M00531, complete in this genome)
1. Nitrate <=> Nitrite. Nitrite + Acceptor + H2O <=> Nitrate + Reduced acceptor (R00798, EC 1.7.99.-). Catalysed by nitrate reductase / nitrite oxidoreductase, alpha subunit: BSY239_3897; nitrate reductase / nitrite oxidoreductase, beta subunit: narH (BSY239_3896); assimilatory nitrate reductase catalytic subunit: BSY239_2299; nitrate reductase gamma subunit: narI (BSY239_3894).
2. Nitrite => Ammonia. Ammonia + 3 NAD+ + 2 H2O <=> Nitrite + 3 NADH + 3 H+ (R00787, EC 1.7.1.4). Catalysed by nitrite reductase [NAD(P)H] small subunit: nirD (BSY239_2298); nitrite reductase [NAD(P)H] large subunit: nirB (BSY239_2297). Alternatively: Ammonia + 3 NADP+ + 2 H2O <=> Nitrite + 3 NADPH + 3 H+ (R00789, EC 1.7.1.4). Catalysed by nitrite reductase [NAD(P)H] small subunit: nirD; nitrite reductase [NAD(P)H] large subunit: nirB.

## Further reactions
- Nitrate => Nitrite. Nitrate + Hydroquinone <=> Nitrite + Quinone + H2O (R09497, EC 1.7.5.1). Catalysed by nitrate reductase / nitrite oxidoreductase, alpha subunit: BSY239_3897; nitrate reductase / nitrite oxidoreductase, beta subunit: narH; nitrate reductase gamma subunit: narI.
- Ammonia => L-Glutamine. ATP + L-Glutamate + Ammonia <=> ADP + Orthophosphate + L-Glutamine (R00253, EC 6.3.1.2). Catalysed by glutamine synthetase: glnA (BSY239_1132), BSY239_1473, BSY239_4047, BSY239_4055, BSY239_78.
- L-Glutamate <=> Ammonia. L-Glutamate + NAD+ + H2O <=> 2-Oxoglutarate + Ammonia + NADH + H+ (R00243, EC 1.4.1.2). Catalysed by glutamate dehydrogenase: BSY239_2266.
- L-Glutamate <=> Ammonia. L-Glutamate + NADP+ + H2O <=> 2-Oxoglutarate + Ammonia + NADPH + H+ (R00248, EC 1.4.1.13, 1.4.1.4). Catalysed by glutamate dehydrogenase (NADP+): BSY239_2125; glutamate synthase (NADPH) large chain: BSY239_3097; glutamate synthase (NADPH) small chain: gltD (BSY239_3096).
- L-Glutamine => L-Glutamate. 2 L-Glutamate + NADP+ <=> L-Glutamine + 2-Oxoglutarate + NADPH + H+ (R00114, EC 1.4.1.13). Catalysed by glutamate synthase (NADPH) large chain: BSY239_3097; glutamate synthase (NADPH) small chain: gltD.
- CO2 => HCO3-. HCO3- + H+ <=> CO2 + H2O (R10092, EC 4.2.1.1). Catalysed by carbonic anhydrase: BSY239_2796, BSY239_3633, BSY239_3892.
- HCO3- + Cyanate => Carbamate. Cyanate + H+ + HCO3- <=> CO2 + Carbamate (R03546, EC 4.2.1.104). Catalysed by cyanate lyase: cynS (BSY239_3832).
- 2-Nitropropane => Nitrite. Ethylnitronate + Oxygen + Reduced FMN <=> Acetaldehyde + Nitrite + FMN + H2O (R00025, EC 1.13.12.16). Catalysed by nitronate monooxygenase: BSY239_3891, BSY239_4287, BSY239_993.
- Formamide => Ammonia + Formate. Formamide + H2O <=> Formate + Ammonia (R00524, EC 3.5.1.49). Catalysed by formamidase: BSY239_3276.

## Other genes on the map
- BSY239_2294: Tat (twin-arginine translocation) pathway signal sequence domain protein [K15576]
- BSY239_3829: NMT1-like family protein [K15576]
- ntrB (BSY239_2295): nitrate/nitrite transport system permease protein [K15577]
- ntrB (BSY239_3830): nitrate/nitrite transport system permease protein [K15577]
- BSY239_2296: nitrate ABC transporter, ATP-binding s C and D family protein [K15578; EC 7.3.2.4]
- BSY239_3831: ABC transporter family protein [K15578; EC 7.3.2.4]

## Modules complete in this genome
- Assimilatory nitrate reduction, nitrate => ammonia (M00531)
